4 hydroxyphenylacetate catabolism in an organism or community that the file does not name
Subsystem of iSSON_1240 (pascalaldo/bigg_models_data), a genome-scale metabolic model of an organism or community that the file does not name. It holds 8 reactions and 8 genes.
The model file names no subsystems; reactions are grouped by the subsystem or pathway that their identifiers have in BiGG, VMH, KEGG or MetaCyc, so a group may be only a fragment of its pathway.

1. 4 hydroxyphenylacetate 3 monooxygenase nadh (HPA3MO), EC 1.14.14.9
   4-Hydroxyphenylacetate + H+ + NADH + O2 → 3-4-Dihydroxyphenylacetate + H2O + NAD+  (cytosol)
   Genes: SSON_4488 or SSON_4489

2. 3 4 dihydroxyphenylacetate 2 3 dioxygenase (DHPDO), EC 1.13.11.15
   3-4-Dihydroxyphenylacetate + O2 → 2-Hydroxy-5-carboxymethylmuconate-Semialdehyde + H+  (cytosol)
   Genes: SSON_4497

3. 4 carboxy 2 hydroxymuconate 6 semialdehyde dehydrogenase (CMCMSAD), EC 1.1.1.312, 1.2.1.60
   2-Hydroxy-5-carboxymethylmuconate-Semialdehyde + H2O + NAD+ → 5-Carboxymethyl-2-hydroxymuconate + 2 H+ + NADH  (cytosol)
   Genes: SSON_4498

4. 5 carboxymethyl 2 hydroxymuconate delta isomerase (CMHMI), EC 5.3.3.10
   5-Carboxymethyl-2-hydroxymuconate → 5-Carboxy-2-oxohept-3-enedioate  (cytosol)
   Genes: SSON_4496

5. 5 carboxy 2 oxohept 3 enedioate decarboxylation (OPTCCL)
   5-Carboxy-2-oxohept-3-enedioate + H+ → 2-Hydroxyhepta-2-4-dienedioate + CO2  (cytosol)
   Genes: SSON_4499

6. 2hh24dd hydratase (2HH24DDH)
   2-Hydroxyhepta-2-4-dienedioate + H2O → 4-Hydroxy-2-ketopimelate  (cytosol)
   Genes: SSON_4495

7. 4h2kpi Lyase (4H2KPILY), EC 4.1.2.52
   4-Hydroxy-2-ketopimelate → Pyruvate + Succinic semialdehyde  (cytosol)
   Genes: SSON_4494

8. 4 hydroxyphenylacetate 3 monooxygenase FADH2 (4HOXPACMOF), EC 1.14.14.9
   4-Hydroxyphenylacetate + FADH2 + O2 → 3-4-Dihydroxyphenylacetate + FAD + H2O  (cytosol)
   Genes: SSON_4489